MegaModel for ASV02112;seqs=3053;samples=100 from 1 members (ModelSEED/MicrobiomeNotebooks): Folate Metabolism
Organism: an organism or community that the file does not name
11 reactions and 10 genes.
The model file names no subsystems; reactions are grouped by the subsystem or pathway that their identifiers have in BiGG, VMH, KEGG or MetaCyc, so a group may be only a fragment of its pathway.

- 7,8-dihydroneopterin 3-triphosphate(4-) + 3 Water => Dihydroneopterin + 2 proton + 3 hydrogenphosphate in the cytosol. alkaline phosphatase (Dihydroneopterin) (EC 3.1.3.1), encoded by BLU78_RS03575 or BLU78_RS09280.
- 7,8-Dihydrofolate + Nicotinamide adenine dinucleotide phosphate <=> Folate + Nicotinamide adenine dinucleotide phosphate - reduced in the cytosol. dihydrofolate reductase (EC 1.5.1.3), encoded by BLU78_RS10140.
- 5-formyltetrahydrofolate(2-) + ATP => 5,10-Methenyltetrahydrofolate + ADP + hydrogenphosphate in the cytosol. 5-Formethyltetrahydrofolate Cyclo-Ligase (EC 6.3.3.2), encoded by BLU78_RS04450.
- Water + 5,10-Methenyltetrahydrofolate <=> 10-Formyltetrahydrofolate + proton in the cytosol. Methenyltetrahydrofolate Cyclohydrolase (EC 3.5.4.9), encoded by BLU78_RS04065 and BLU78_RS04065.
- 10-Formyltetrahydrofolate + ATP + 4 L-glutamate => 10-formyltetrahydrofolate-[Glu](5) + ADP + 3 Water + proton + hydrogenphosphate in the cytosol. Folylpolyglutamate Synthetase (10Fthf) (EC 6.3.2.17), encoded by BLU78_RS05325 and BLU78_RS05325.
- 5,10-Methylenetetrahydrofolate + Nicotinamide adenine dinucleotide phosphate <=> 5,10-Methenyltetrahydrofolate + Nicotinamide adenine dinucleotide phosphate - reduced in the cytosol. Methylenetetrahydrofolate Dehydrogenase (NADP) (EC 1.5.1.5), encoded by BLU78_RS04065 and BLU78_RS04065.
- 5-Formiminotetrahydrofolate + L-glutamate <=> N-Formimidoyl-L-glutamate + proton + 5,6,7,8-Tetrahydrofolate in the cytosol. Glutamate formiminotransferase (EC 2.1.2.5) @ Glutamate formyltransferase, encoded by BLU78_RS02140.
- ATP + L-glutamate + 5,6,7,8-Tetrahydrofolate => Tetrahydrofolyl-[Glu](2) + ADP + proton + hydrogenphosphate in the cytosol. TetrahydrofolateL-glutamate gamma-ligase (ADP-forming) (EC 6.3.2.17), encoded by BLU78_RS05325 and BLU78_RS05325.
- 2-Amino-4-hydroxy-6-hydroxymethyl-7,8-dihydropteridine + ATP => 2-Amino-4-hydroxy-6-hydroxymethyl-7,8-dihydropteridine diphosphate + AMP + proton in the cytosol. 2-amino-4-hydroxy-6-hydroxymethyldihydropteridine diphosphokinase (EC 2.7.6.3), encoded by BLU78_RS05535.
- 2-Amino-4-hydroxy-6-hydroxymethyl-7,8-dihydropteridine diphosphate + 4-Aminobenzoate => Dihydropteroate + Diphosphate in the cytosol. dihydropteroate synthase (EC 2.5.1.15), encoded by BLU78_RS08675.
- 5-Methyltetrahydrofolate + Nicotinamide adenine dinucleotide phosphate <=> 2 proton + 5,10-Methylenetetrahydrofolate + Nicotinamide adenine dinucleotide phosphate - reduced in the cytosol. methylenetetrahydrofolate reductase NADPH2 (EC 1.5.1.20), encoded by BLU78_RS13095.